Metabolic pathways - Kwoniella shandongensis (part 5 of 6)
KEGG pathway ksn01100
Organism: Kwoniella shandongensis (Eukaryotes > Fungi > Basidiomycetes > Tremellomycetes)
Genes are placed on KEGG's reference pathway by orthology. The organism may not use every step.
Only part of this genome's gene assignments is listed here.

## Further reactions
Tetrahydrofolate <=> 5,10-Methenyltetrahydrofolate. 5'-Phosphoribosylglycinamide + 5,10-Methenyltetrahydrofolate + H2O <=> 5'-Phosphoribosyl-N-formylglycinamide + Tetrahydrofolate (R04326, EC 2.1.2.2). Catalysed by phosphoribosylglycinamide formyltransferase: CI109_102418.
Thiosulfate <=> Sulfite. Thiosulfate + Cyanide ion <=> Sulfite + Thiocyanate (R01931, EC 2.8.1.1). Catalysed by thiosulfate/3-mercaptopyruvate sulfurtransferase: CI109_103024.
AMP <=> Adenosine. ATP + Adenosine <=> ADP + AMP (R00185, EC 2.7.1.20). Catalysed by adenosine kinase: CI109_106405 (43591177).
AMP <=> Adenine. AMP + Diphosphate <=> Adenine + 5-Phospho-alpha-D-ribose 1-diphosphate (R00190, EC 2.4.2.7). Catalysed by adenine phosphoribosyltransferase: CI109_106446 (43587928).
ATP <=> 3',5'-Cyclic AMP. ATP <=> 3',5'-Cyclic AMP + Diphosphate (R00089, EC 4.6.1.1). Catalysed by adenylate cyclase: CI109_104320.
dATP <=> dADP. dATP + Pyruvate <=> dADP + Phosphoenolpyruvate (R01138, EC 2.7.1.40). Catalysed by pyruvate kinase: CI109_105268.
dADP <=> dAMP. ATP + dAMP <=> ADP + dADP (R01547, EC 2.7.4.3). Catalysed by adenylate kinase: CI109_101153.
dAMP <=> Deoxyadenosine. dAMP + H2O <=> Deoxyadenosine + Orthophosphate (R02088, EC 3.1.3.5, 3.1.3.89). Catalysed by 5'-nucleotidase: CI109_105465; 5'-deoxynucleotidase: CI109_106419.
Hydrogen sulfide <=> S-Sulfanylglutathione. Hydrogen sulfide + Glutathione + Quinone <=> S-Sulfanylglutathione + Hydroquinone (R11929, EC 1.8.5.8). Catalysed by eukaryotic sulfide quinone oxidoreductase: CI109_106753 (43586291).
1-(5'-Phosphoribosyl)-5-amino-4-imidazolecarboxamide <=> 5-Amino-4-imidazolecarboxyamide. 1-(5'-Phosphoribosyl)-5-amino-4-imidazolecarboxamide + Diphosphate <=> 5-Amino-4-imidazolecarboxyamide + 5-Phospho-alpha-D-ribose 1-diphosphate (R04378, EC 2.4.2.7). Catalysed by adenine phosphoribosyltransferase: CI109_106446.
3-Methyl-2-oxobutanoic acid <=> [Dihydrolipoyllysine-residue (2-methylpropanoyl)transferase] S-(2-methylpropanoyl)dihydrolipoyllysine. 3-Methyl-2-oxobutanoic acid + Enzyme N6-(lipoyl)lysine <=> [Dihydrolipoyllysine-residue (2-methylpropanoyl)transferase] S-(2-methylpropanoyl)dihydrolipoyllysine + CO2 (R01701, EC 1.2.4.4). Catalysed by 2-oxoisovalerate dehydrogenase E1 component subunit alpha: CI109_104688; 2-oxoisovalerate dehydrogenase E1 component subunit beta: CI109_106321.
2-Oxobutanoate <=> 2-(alpha-Hydroxypropyl)thiamine diphosphate. 2-Oxobutanoate + Thiamin diphosphate <=> 2-(alpha-Hydroxypropyl)thiamine diphosphate + CO2 (R10996, EC 1.2.4.4). Catalysed by 2-oxoisovalerate dehydrogenase E1 component subunit alpha: CI109_104688; 2-oxoisovalerate dehydrogenase E1 component subunit beta: CI109_106321.
2-(alpha-Hydroxypropyl)thiamine diphosphate <=> Enzyme N6-(S-propyldihydrolipoyl)lysine. 2-(alpha-Hydroxypropyl)thiamine diphosphate + Enzyme N6-(lipoyl)lysine <=> Enzyme N6-(S-propyldihydrolipoyl)lysine + Thiamin diphosphate (R10997, EC 1.2.4.4). Catalysed by 2-oxoisovalerate dehydrogenase E1 component subunit alpha: CI109_104688; 2-oxoisovalerate dehydrogenase E1 component subunit beta: CI109_106321.
(S)-3-Methyl-2-oxopentanoic acid <=> [Dihydrolipoyllysine-residue (2-methylpropanoyl)transferase] S-(2-methylbutanoyl)dihydrolipoyllysine. (S)-3-Methyl-2-oxopentanoic acid + Enzyme N6-(lipoyl)lysine <=> [Dihydrolipoyllysine-residue (2-methylpropanoyl)transferase] S-(2-methylbutanoyl)dihydrolipoyllysine + CO2 (R04225, EC 1.2.4.4). Catalysed by 2-oxoisovalerate dehydrogenase E1 component subunit alpha: CI109_104688; 2-oxoisovalerate dehydrogenase E1 component subunit beta: CI109_106321.
D-Fructose <=> D-Fructose 6-phosphate. ATP + D-Fructose <=> ADP + D-Fructose 6-phosphate (R00760, EC 2.7.1.1). Catalysed by hexokinase: CI109_100397, CI109_101268.
D-Fructose 1-phosphate <=> Glycerone phosphate. D-Fructose 1-phosphate <=> Glycerone phosphate + D-Glyceraldehyde (R02568, EC 4.1.2.13). Catalysed by fructose-bisphosphate aldolase, class II: CI109_105205, CI109_100117.
alpha-D-Glucose <=> beta-D-Glucose (R01602, EC 5.1.3.3). Catalysed by aldose 1-epimerase: CI109_100724.
beta-D-Glucose <=> beta-D-Glucose 6-phosphate. ATP + beta-D-Glucose <=> ADP + beta-D-Glucose 6-phosphate (R01600, EC 2.7.1.1). Catalysed by hexokinase: CI109_100397, CI109_101268.
CMP <=> Cytidine. CMP + H2O <=> Cytidine + Orthophosphate (R00511, EC 3.1.3.5). Catalysed by 5'-nucleotidase: CI109_105465.
Uracil <=> Cytosine. Cytosine + H2O <=> Uracil + Ammonia (R00974, EC 3.5.4.1). Catalysed by cytosine/creatinine deaminase: CI109_105119 (43587258).
CMP <=> Cytidine. ATP + Cytidine <=> ADP + CMP (R00513, EC 2.7.1.48). Catalysed by uridine kinase: CI109_103747 (43585858).
CMP <=> Cytidine. UTP + Cytidine <=> UDP + CMP (R00516). Catalysed by uridine kinase: CI109_103747.
CMP <=> Cytidine. GTP + Cytidine <=> GDP + CMP (R00517, EC 2.7.1.48). Catalysed by uridine kinase: CI109_103747.
CMP <=> Cytidine. dATP + Cytidine <=> dADP + CMP (R01548). Catalysed by uridine kinase: CI109_103747.
CMP <=> Cytidine. dGTP + Cytidine <=> dGDP + CMP (R02091). Catalysed by uridine kinase: CI109_103747.
CMP <=> Cytidine. dCTP + Cytidine <=> dCDP + CMP (R02371). Catalysed by uridine kinase: CI109_103747.
CMP <=> Cytidine. dUTP + Cytidine <=> dUDP + CMP (R02372). Catalysed by uridine kinase: CI109_103747.
dUDP <=> dUMP. ATP + dUMP <=> ADP + dUDP (R02098, EC 2.7.4.9). Catalysed by dTMP kinase: CI109_102403.
dUMP <=> dCMP. dCMP + H2O <=> dUMP + Ammonia (R01663, EC 3.5.4.12). Catalysed by dCMP deaminase: CI109_100178 (43591069).
D-Proline <=> 1-Pyrroline-2-carboxylate. D-Proline + Oxygen <=> 1-Pyrroline-2-carboxylate + Hydrogen peroxide (R02894, EC 1.4.3.3). Catalysed by D-amino-acid oxidase: CI109_104507.
Cadaverine <=> 5-Aminopentanal. Cadaverine + H2O + Oxygen <=> 5-Aminopentanal + Ammonia + Hydrogen peroxide (R06740, EC 1.4.3.21). Catalysed by primary-amine oxidase: CI109_103726 (43585880), CI109_105447 (43587468).
(S)-2,3,4,5-Tetrahydropyridine-2-carboxylate <=> L-Pipecolate. L-Pipecolate + Oxygen <=> (S)-2,3,4,5-Tetrahydropyridine-2-carboxylate + Hydrogen peroxide (R02204, EC 1.5.3.7). Catalysed by sarcosine oxidase / L-pipecolate oxidase: CI109_101548, CI109_100010.
D-Serine <=> Pyruvate. D-Serine <=> Pyruvate + Ammonia (R00221, EC 4.3.1.18). Catalysed by D-serine ammonia-lyase: CI109_107062 (43591762).
L-Serine <=> L-Cysteine. L-Serine + Hydrogen sulfide <=> L-Cysteine + H2O (R00891, EC 4.2.1.22). Catalysed by cystathionine beta-synthase: CI109_105166.
L-Serine <=> 5,10-Methylenetetrahydromethanopterin. L-Serine + 5,6,7,8-Tetrahydromethanopterin <=> 5,10-Methylenetetrahydromethanopterin + Glycine + H2O (R09099, EC 2.1.2.1). Catalysed by glycine hydroxymethyltransferase: CI109_105964.
UDP-N-acetyl-alpha-D-glucosamine <=> Chitin. UDP-N-acetyl-alpha-D-glucosamine + Chitin <=> UDP + Chitin (R02335, EC 2.4.1.16). Catalysed by chitin synthase: CI109_103138 (43585631), CI109_103654 (43585954), CI109_107134 (43587717), CI109_106509 (43587991), CI109_104386 (43589514), CI109_103546 (43589849), CI109_102683 (43592408).
Chitin <=> Chitosan. Chitin + n H2O <=> Chitosan + n Acetate (R02333, EC 3.5.1.41). Catalysed by chitin deacetylase: CI109_102987 (43585475), CI109_105779 (43588416), CI109_100032 (43591286).
Uroporphyrinogen I <=> Coproporphyrinogen I. Uroporphyrinogen I <=> Coproporphyrinogen I + 4 CO2 (R04972, EC 4.1.1.37). Catalysed by uroporphyrinogen decarboxylase: CI109_100072.
Heme <=> Cytochrome c. Cytochrome c <=> Apocytochrome c + Heme (R02480, EC 4.4.1.17). Catalysed by cytochrome c heme-lyase: CI109_105808 (43588445), CI109_101943 (43590690).
Heme O <=> Heme A. Heme O + H2O + 2 Acceptor <=> Heme A + 2 Reduced acceptor (R07412, EC 1.17.99.9). Catalysed by heme a synthase: CI109_105284 (43587427).
Hydroxyproline <=> L-1-Pyrroline-3-hydroxy-5-carboxylate. Hydroxyproline + NAD+ <=> L-1-Pyrroline-3-hydroxy-5-carboxylate + NADH + H+ (R03291, EC 1.5.1.2). Catalysed by pyrroline-5-carboxylate reductase: CI109_105833.
Hydroxyproline <=> L-1-Pyrroline-3-hydroxy-5-carboxylate. Hydroxyproline + NADP+ <=> L-1-Pyrroline-3-hydroxy-5-carboxylate + NADPH + H+ (R03293, EC 1.5.1.2). Catalysed by pyrroline-5-carboxylate reductase: CI109_105833.
alpha-D-Ribose 1-phosphate <=> D-Ribose 5-phosphate (R01057, EC 5.4.2.2). Catalysed by phosphoglucomutase: CI109_103226.
UMP <=> Uridine. UMP + H2O <=> Uridine + Orthophosphate (R00963, EC 3.1.3.5). Catalysed by 5'-nucleotidase: CI109_105465.
UMP <=> Uracil. UMP + Diphosphate <=> Uracil + 5-Phospho-alpha-D-ribose 1-diphosphate (R00966, EC 2.4.2.9). Catalysed by uracil phosphoribosyltransferase: CI109_104668 (43590130), CI109_104676 (43590138).
UMP <=> Uridine. UTP + Uridine <=> UDP + UMP (R00967). Catalysed by uridine kinase: CI109_103747.
UMP <=> Uridine. GTP + Uridine <=> GDP + UMP (R00968, EC 2.7.1.48). Catalysed by uridine kinase: CI109_103747.
UMP <=> Uridine. ITP + Uridine <=> IDP + UMP (R00970). Catalysed by uridine kinase: CI109_103747.
UMP <=> Uridine. dGTP + Uridine <=> dGDP + UMP (R01880). Catalysed by uridine kinase: CI109_103747.
UMP <=> Uridine. dTTP + Uridine <=> dTDP + UMP (R02097). Catalysed by uridine kinase: CI109_103747.
UMP <=> Uridine. dCTP + Uridine <=> dCDP + UMP (R02327). Catalysed by uridine kinase: CI109_103747.
UMP <=> Uridine. dUTP + Uridine <=> dUDP + UMP (R02332). Catalysed by uridine kinase: CI109_103747.
Inositol 1-phosphate <=> myo-Inositol. Inositol 1-phosphate + H2O <=> myo-Inositol + Orthophosphate (R01185, EC 3.1.3.25). Catalysed by myo-inositol-1(or 4)-monophosphatase: CI109_105234.
1-Phosphatidyl-D-myo-inositol <=> 1-Phosphatidyl-1D-myo-inositol 3-phosphate. ATP + 1-Phosphatidyl-D-myo-inositol <=> ADP + 1-Phosphatidyl-1D-myo-inositol 3-phosphate (R03362, EC 2.7.1.137). Catalysed by phosphatidylinositol 3-kinase: CI109_100340 (43587114).
1-Phosphatidyl-D-myo-inositol <=> 1-Phosphatidyl-1D-myo-inositol 3-phosphate. 1-Phosphatidyl-1D-myo-inositol 3-phosphate + H2O <=> 1-Phosphatidyl-D-myo-inositol + Orthophosphate (R03363, EC 3.1.3.67). Catalysed by phosphatidylinositol-3,4,5-trisphosphate 3-phosphatase and dual-specificity protein phosphatase PTEN: CI109_106189 (43589092).
1-Phosphatidyl-D-myo-inositol <=> 1-Phosphatidyl-1D-myo-inositol 4-phosphate. 1-Phosphatidyl-1D-myo-inositol 4-phosphate + H2O <=> 1-Phosphatidyl-D-myo-inositol + Orthophosphate (R11680, EC 3.1.3.-). Catalysed by phosphatidylinositol 4-phosphatase: CI109_105352 (43592228).
1-Phosphatidyl-1D-myo-inositol 4-phosphate <=> 1-Phosphatidyl-D-myo-inositol 4,5-bisphosphate. 1-Phosphatidyl-D-myo-inositol 4,5-bisphosphate + H2O <=> 1-Phosphatidyl-1D-myo-inositol 4-phosphate + Orthophosphate (R04404, EC 3.1.3.36). Catalysed by synaptojanin: CI109_100900 (43586668).
2-Polyprenyl-6-methoxy-1,4-benzoquinone <=> 2-Polyprenyl-3-methyl-6-methoxy-1,4-benzoquinone. 2-Polyprenyl-6-methoxy-1,4-benzoquinone + S-Adenosyl-L-methionine <=> 2-Polyprenyl-3-methyl-6-methoxy-1,4-benzoquinone + S-Adenosyl-L-homocysteine (R08774). Catalysed by 2-methoxy-6-polyprenyl-1,4-benzoquinol methylase: CI109_101891.
Sucrose <=> D-Glucose + D-Fructose. Sucrose + H2O <=> D-Fructose + D-Glucose (R00801, EC 3.2.1.20). Catalysed by alpha-glucosidase: CI109_101287 (43590632), CI109_100746 (43592717).
alpha,alpha-Trehalose <=> D-Glucose. alpha,alpha-Trehalose + H2O <=> 2 D-Glucose (R00010, EC 3.2.1.28). Catalysed by alpha,alpha-trehalase: CI109_103684 (43585923).
UDP-glucose <=> alpha,alpha'-Trehalose 6-phosphate. UDP-glucose + alpha-D-Glucose 6-phosphate <=> UDP + alpha,alpha'-Trehalose 6-phosphate (R02737, EC 2.4.1.15). Catalysed by trehalose 6-phosphate synthase/phosphatase: CI109_100324 (43587130).
alpha,alpha'-Trehalose 6-phosphate <=> alpha,alpha-Trehalose. alpha,alpha'-Trehalose 6-phosphate + H2O <=> alpha,alpha-Trehalose + Orthophosphate (R02778, EC 3.1.3.12). Catalysed by trehalose 6-phosphate synthase/phosphatase: CI109_100324.
Cellobiose <=> D-Glucose. Cellobiose + H2O <=> 2 D-Glucose (R00306, EC 3.2.1.21). Catalysed by beta-glucosidase: CI109_107414; beta-glucosidase: CI109_103625, CI109_104964.
Cellulose <=> Cellodextrin. Cellulose + H2O <=> Cellulose + Cellodextrin (R11307, EC 3.2.1.4). Catalysed by endoglucanase: CI109_105041 (43589658), CI109_100827 (43592207).
Cellodextrin <=> Cellobiose. Cellodextrin + (n-2) H2O <=> (n-2) D-Glucose + Cellobiose (R02887, EC 3.2.1.21). Catalysed by beta-glucosidase: CI109_107414; beta-glucosidase: CI109_103625, CI109_104964.
Cellodextrin <=> Cellobiose (R11308, EC 3.2.1.4). Catalysed by endoglucanase: CI109_105041, CI109_100827.
UDP-glucose <=> 1,3-beta-D-Glucan. UDP-glucose + 1,3-beta-D-Glucan <=> UDP + 1,3-beta-D-Glucan (R03118, EC 2.4.1.34). Catalysed by 1,3-beta-glucan synthase: CI109_105433 (43587454).
1,3-beta-D-Glucan <=> D-Glucose. 1,3-beta-D-Glucan + H2O <=> D-Glucose + 1,3-beta-D-Glucan (R00308, EC 3.2.1.58). Catalysed by glucan 1,3-beta-glucosidase: CI109_101666 (43586511), CI109_101533 (43586636), CI109_100982 (43586750), CI109_105440 (43587461), CI109_104207 (43588182).
beta-D-Glucoside <=> D-Glucose. beta-D-Glucoside + H2O <=> D-Glucose + ROH (R03527, EC 3.2.1.21). Catalysed by beta-glucosidase: CI109_107414; beta-glucosidase: CI109_103625, CI109_104964.
D-Glucuronolactone <=> D-Glucarate. D-Glucuronolactone + NAD+ + 2 H2O <=> D-Glucarate + NADH + H+ (R02957, EC 1.2.1.3). Catalysed by aldehyde dehydrogenase (NAD+): CI109_105453, CI109_102735, CI109_105370; aldehyde dehydrogenase family 7 member A1: CI109_105040.
L-Xylulose <=> L-Arabitol. L-Arabitol + NAD+ <=> L-Xylulose + NADH + H+ (R01903, EC 1.1.1.12). Catalysed by L-arabinitol 4-dehydrogenase: CI109_100040 (43591278).
O-Succinyl-L-homoserine <=> 2-Oxobutanoate. O-Succinyl-L-homoserine + H2O <=> 2-Oxobutanoate + Succinate + Ammonia (R00999, EC 2.5.1.48). Catalysed by cystathionine gamma-synthase: CI109_101023.
O-Succinyl-L-homoserine <=> L-Homocysteine. O-Succinyl-L-homoserine + Hydrogen sulfide <=> L-Homocysteine + Succinate (R01288, EC 2.5.1.48). Catalysed by cystathionine gamma-synthase: CI109_101023.
Indole-3-acetaldehyde <=> Indole-3-acetate. Indole-3-acetaldehyde + NAD+ + H2O <=> Indole-3-acetate + NADH + H+ (R02678, EC 1.2.1.3). Catalysed by aldehyde dehydrogenase (NAD+): CI109_105453, CI109_102735, CI109_105370; aldehyde dehydrogenase family 7 member A1: CI109_105040.
(Indol-3-yl)acetamide <=> Indole-3-acetate. (Indol-3-yl)acetamide + H2O <=> Indole-3-acetate + Ammonia (R03096, EC 3.5.1.4). Catalysed by amidase: CI109_104633, CI109_102772.
L-Formylkynurenine <=> Formylanthranilate. L-Formylkynurenine + H2O <=> Formylanthranilate + L-Alanine (R03936, EC 3.7.1.3). Catalysed by kynureninase: CI109_102435.
Anthranilate <=> L-Kynurenine. L-Kynurenine + H2O <=> Anthranilate + L-Alanine (R00987, EC 3.7.1.3). Catalysed by kynureninase: CI109_102435.
L-Kynurenine <=> 4-(2-Aminophenyl)-2,4-dioxobutanoate. L-Kynurenine + 2-Oxoglutarate <=> 4-(2-Aminophenyl)-2,4-dioxobutanoate + L-Glutamate (R01956, EC 2.6.1.7). Catalysed by kynurenine aminotransferase: CI109_102010 (43591845).
3-Hydroxyanthranilate <=> Cinnavalininate. 2 3-Hydroxyanthranilate + 4 Oxygen <=> Cinnavalininate + 2 Superoxide + 2 Hydrogen peroxide + 2 H+ (R02670, EC 1.11.1.6). Catalysed by catalase: CI109_101132, CI109_100695, CI109_103902.
Nicotinate D-ribonucleotide <=> Nicotinate. Nicotinate D-ribonucleotide + Diphosphate + ADP + Orthophosphate <=> Nicotinate + 5-Phospho-alpha-D-ribose 1-diphosphate + ATP + H2O + H+ (R01724, EC 6.3.4.21). Catalysed by nicotinate phosphoribosyltransferase: CI109_102813 (43585305).
Nicotinate D-ribonucleotide <=> Deamino-NAD+. Deamino-NAD+ + H2O <=> AMP + Nicotinate D-ribonucleotide (R03004, EC 3.6.1.22). Catalysed by NAD+ diphosphatase: CI109_103633 (43585976).
Nicotinate D-ribonucleotide <=> Nicotinate D-ribonucleoside. Nicotinate D-ribonucleotide + H2O <=> Nicotinate D-ribonucleoside + Orthophosphate (R03346, EC 3.1.3.5). Catalysed by 5'-nucleotidase: CI109_105465.
NAD+ <=> NADP+. ATP + NAD+ <=> ADP + NADP+ (R00104, EC 2.7.1.23). Catalysed by NAD+ kinase: CI109_104125 (43588261).
NAD+ <=> Nicotinamide. NAD+ + Histone N6-acetyl-L-lysine + H2O <=> Nicotinamide + Histone-L-lysine + O-Acetyl-ADP-ribose + H+ (R10633, EC 2.3.1.286). Catalysed by NAD-dependent protein deacetylase SIR2: CI109_101673 (43586504).
NAD+ <=> Nicotinamide. NAD+ + Protein N6-acetyl-L-lysine + H2O <=> Nicotinamide + Protein lysine + O-Acetyl-ADP-ribose + H+ (R10634, EC 2.3.1.286). Catalysed by NAD-dependent protein deacetylase SIR2: CI109_101673.
dGDP <=> dGTP. dGTP + Pyruvate <=> dGDP + Phosphoenolpyruvate (R01858, EC 2.7.1.40). Catalysed by pyruvate kinase: CI109_105268.
dGDP <=> dGMP. ATP + dGMP <=> ADP + dGDP (R02090, EC 2.7.4.8). Catalysed by guanylate kinase: CI109_100751.
Links Enzyme N6-(lipoyl)lysine + 4-Methyl-2-oxopentanoate and [Dihydrolipoyllysine-residue (2-methylpropanoyl)transferase] S-(3-methylbutanoyl)dihydrolipoyllysine. 4-Methyl-2-oxopentanoate + Enzyme N6-(lipoyl)lysine <=> [Dihydrolipoyllysine-residue (2-methylpropanoyl)transferase] S-(3-methylbutanoyl)dihydrolipoyllysine + CO2 (R01702, EC 1.2.4.4). Catalysed by 2-oxoisovalerate dehydrogenase E1 component subunit alpha: CI109_104688; 2-oxoisovalerate dehydrogenase E1 component subunit beta: CI109_106321.
Formate <=> CO2. Formate + NAD+ <=> H+ + CO2 + NADH (R00519, EC 1.17.1.9). Catalysed by formate dehydrogenase: CI109_102407 (43588572).
4-Guanidinobutanamide <=> 4-Guanidinobutanoate. 4-Guanidinobutanamide + H2O <=> 4-Guanidinobutanoate + Ammonia (R03180, EC 3.5.1.4). Catalysed by amidase: CI109_104633, CI109_102772.
D-Arginine <=> 5-Guanidino-2-oxopentanoate. D-Arginine + H2O + Oxygen <=> 5-Guanidino-2-oxopentanoate + Ammonia + Hydrogen peroxide (R02923, EC 1.4.3.3). Catalysed by D-amino-acid oxidase: CI109_104507.
Pyridoxal phosphate <=> Pyridoxamine phosphate. Pyridoxamine phosphate + H2O + Oxygen <=> Pyridoxal phosphate + Ammonia + Hydrogen peroxide (R00277, EC 1.4.3.5). Catalysed by pyridoxamine 5'-phosphate oxidase: CI109_101289, CI109_106100.
Pyridoxamine phosphate <=> Pyridoxamine. ATP + Pyridoxamine <=> ADP + Pyridoxamine phosphate (R02493, EC 2.7.1.35). Catalysed by pyridoxine kinase: CI109_101598.
Pyridoxamine phosphate <=> Pyridoxamine. Pyridoxamine + Orthophosphate <=> Pyridoxamine phosphate + H2O (R02494, EC 3.1.3.74). Catalysed by pyridoxal phosphate phosphatase PHOSPHO2: CI109_104159.
D-Gluconic acid <=> D-Glucono-1,5-lactone. D-Glucono-1,5-lactone + H2O <=> D-Gluconic acid (R01519, EC 3.1.1.17). Catalysed by gluconolactonase: CI109_106106.
2-Dehydro-3-deoxy-D-gluconate <=> (4S)-4,6-Dihydroxy-2,5-dioxohexanoate. 2-Dehydro-3-deoxy-D-gluconate + NAD+ <=> (4S)-4,6-Dihydroxy-2,5-dioxohexanoate + NADH + H+ (R01542, EC 1.1.1.127). Catalysed by 2-dehydro-3-deoxy-D-gluconate 5-dehydrogenase: CI109_101912 (43592075).
O-Phospho-L-serine <=> L-Cysteine. O-Phospho-L-serine + Hydrogen sulfide <=> L-Cysteine + Orthophosphate (R07274, EC 2.5.1.47). Catalysed by cysteine synthase: CI109_101074, CI109_104878.
Thiamine <=> 5-(2-Hydroxyethyl)-4-methylthiazole + 4-Amino-5-hydroxymethyl-2-methylpyrimidine. Thiamine + H2O <=> 4-Amino-5-hydroxymethyl-2-methylpyrimidine + 5-(2-Hydroxyethyl)-4-methylthiazole + H+ (R02133, EC 3.5.99.2). Catalysed by hydroxymethylpyrimidine/phosphomethylpyrimidine kinase / thiaminase: CI109_103828.
4-Amino-5-aminomethyl-2-methylpyrimidine <=> 4-Amino-5-hydroxymethyl-2-methylpyrimidine. 4-Amino-5-aminomethyl-2-methylpyrimidine + H2O <=> 4-Amino-5-hydroxymethyl-2-methylpyrimidine + Ammonia (R09993, EC 3.5.99.2). Catalysed by hydroxymethylpyrimidine/phosphomethylpyrimidine kinase / thiaminase: CI109_103828.
Estrone <=> Estradiol-17beta. Estradiol-17beta + NAD+ <=> Estrone + NADH + H+ (R02352, EC 1.1.1.62). Catalysed by 17beta-estradiol 17-dehydrogenase / very-long-chain 3-oxoacyl-CoA reductase: CI109_101410 (43590403).
Estriol <=> 16alpha-Hydroxyestrone. Estriol + NAD+ <=> 16alpha-Hydroxyestrone + NADH + H+ (R04681, EC 1.1.1.62). Catalysed by 17beta-estradiol 17-dehydrogenase / very-long-chain 3-oxoacyl-CoA reductase: CI109_101410.
Estriol <=> 16alpha-Hydroxyestrone. Estriol + NADP+ <=> 16alpha-Hydroxyestrone + NADPH + H+ (R04682, EC 1.1.1.62). Catalysed by 17beta-estradiol 17-dehydrogenase / very-long-chain 3-oxoacyl-CoA reductase: CI109_101410.
Estrone <=> Estradiol-17beta. Estradiol-17beta + NADP+ <=> Estrone + NADPH + H+ (R02353, EC 1.1.1.62). Catalysed by 17beta-estradiol 17-dehydrogenase / very-long-chain 3-oxoacyl-CoA reductase: CI109_101410.
Thymidine <=> dTMP. dTMP + H2O <=> Thymidine + Orthophosphate (R01569, EC 3.1.3.5, 3.1.3.89). Catalysed by 5'-nucleotidase: CI109_105465; 5'-deoxynucleotidase: CI109_106419.
8-Amino-7-oxononanoate <=> 7,8-Diaminononanoate. Spermidine + 8-Amino-7-oxononanoate <=> N-(3-Aminopropyl)-4-aminobutanal + 7,8-Diaminononanoate (R13517, EC 2.6.1.127). Catalysed by bifunctional dethiobiotin synthetase / spermidine---8-amino-7-oxononanoate transaminase: CI109_100140.
7,8-Diaminononanoate <=> 8-Amino-7-(carboxyamino)nonanoate. 7,8-Diaminononanoate + CO2 <=> 8-Amino-7-(carboxyamino)nonanoate (R12933, EC 6.3.3.3). Catalysed by bifunctional dethiobiotin synthetase / spermidine---8-amino-7-oxononanoate transaminase: CI109_100140.
Biotin <=> Biotinyl-5'-AMP. ATP + Biotin <=> Diphosphate + Biotinyl-5'-AMP (R01074, EC 6.3.4.10, 6.3.4.11, 6.3.4.15, 6.3.4.9). Catalysed by biotin---protein ligase: CI109_100940 (43586706).
Biotinyl-5'-AMP <=> Holo-[carboxylase]. Biotinyl-5'-AMP + Apo-[carboxylase] <=> AMP + Holo-[carboxylase] (R05145, EC 6.3.4.10, 6.3.4.11, 6.3.4.15, 6.3.4.9). Catalysed by biotin---protein ligase: CI109_100940.
Urea <=> HCO3-. Urea + 2 H2O <=> HCO3- + 2 Ammonia (R13420, EC 3.5.1.5). Catalysed by urease: CI109_101150 (43586919).
Starch <=> Dextrin. Starch <=> Dextrin + Maltose (R02112, EC 3.2.1.1). Catalysed by alpha-amylase: CI109_104361 (43589539).
Maltodextrin <=> Maltose. Maltodextrin + H2O <=> Maltose (R11262, EC 3.2.1.1). Catalysed by alpha-amylase: CI109_104361.
Maltose <=> D-Glucose. Maltose + H2O <=> 2 D-Glucose (R00028, EC 3.2.1.20). Catalysed by alpha-glucosidase: CI109_101287, CI109_100746.
Naringenin 7-O-beta-D-glucoside <=> Naringin. Naringin + H2O <=> Naringenin 7-O-beta-D-glucoside + beta-L-Rhamnose (R13064, EC 3.2.1.40). Catalysed by alpha-L-rhamnosidase: CI109_103841.
Naringenin <=> Naringenin 7-O-beta-D-glucoside. Naringenin 7-O-beta-D-glucoside + H2O <=> Naringenin + beta-D-Glucose (R13081, EC 3.2.1.21). Catalysed by beta-glucosidase: CI109_103625, CI109_104964.
Tyramine <=> 4-Hydroxyphenylacetaldehyde. Tyramine + H2O + Oxygen <=> 4-Hydroxyphenylacetaldehyde + Ammonia + Hydrogen peroxide (R02382, EC 1.4.3.21). Catalysed by primary-amine oxidase: CI109_103726, CI109_105447.
Very-long-chain acyl-CoA <=> Very-long-chain trans-2,3-dehydroacyl-CoA. Very-long-chain acyl-CoA + NADP+ <=> Very-long-chain trans-2,3-dehydroacyl-CoA + NADPH + H+ (R10828, EC 1.3.1.93). Catalysed by very-long-chain enoyl-CoA reductase: CI109_104724 (43592255).
1,3-Diaminopropane <=> 3-Aminopropanal. 1,3-Diaminopropane + Oxygen + H2O <=> 3-Aminopropanal + Ammonia + Hydrogen peroxide (R03139, EC 1.4.3.21). Catalysed by primary-amine oxidase: CI109_103726, CI109_105447.
(S)-4-Hydroxymandelonitrile <=> Dhurrin. Dhurrin + H2O <=> (S)-4-Hydroxymandelonitrile + beta-D-Glucose (R10035, EC 3.2.1.21). Catalysed by beta-glucosidase: CI109_107414; beta-glucosidase: CI109_103625, CI109_104964.
Sphinganine <=> Sphinganine 1-phosphate. ATP + Sphinganine <=> ADP + Sphinganine 1-phosphate (R02976, EC 2.7.1.91). Catalysed by sphingosine kinase: CI109_102914.
Sphinganine 1-phosphate <=> Ethanolamine phosphate. Sphinganine 1-phosphate <=> Ethanolamine phosphate + Hexadecanal (R02464, EC 4.1.2.27). Catalysed by sphinganine-1-phosphate aldolase: CI109_100774.
Dihydroceramide <=> Phytoceramide. Dihydroceramide + 2 Ferrocytochrome b5 + Oxygen + 2 H+ <=> Phytoceramide + 2 Ferricytochrome b5 + H2O (R06526, EC 1.14.18.5). Catalysed by sphinganine C4-monooxygenase: CI109_100419 (43587036).
Sphinganine <=> Phytosphingosine. Sphinganine + 2 Ferrocytochrome b5 + Oxygen + 2 H+ <=> Phytosphingosine + 2 Ferricytochrome b5 + H2O (R06525, EC 1.14.18.5). Catalysed by sphinganine C4-monooxygenase: CI109_100419.
N-Acylsphingosine <=> Sphingomyelin. Sphingomyelin + H2O <=> N-Acylsphingosine + Choline phosphate (R02541, EC 3.1.4.12). Catalysed by sphingomyelin phosphodiesterase: CI109_102045 (43592667); sphingomyelin phosphodiesterase 2: CI109_101044 (43586813).
S-(Hydroxymethyl)glutathione <=> S-Formylglutathione. S-(Hydroxymethyl)glutathione + NAD+ <=> S-Formylglutathione + NADH + H+ (R06983, EC 1.1.1.284). Catalysed by S-(hydroxymethyl)glutathione dehydrogenase / alcohol dehydrogenase: CI109_100689.
S-Formylglutathione <=> Formate. S-Formylglutathione + H2O <=> Formate + Glutathione (R00527, EC 3.1.2.12). Catalysed by S-formylglutathione hydrolase: CI109_102168 (43588971).
Dopamine <=> 3,4-Dihydroxyphenylacetaldehyde. Dopamine + H2O + Oxygen <=> 3,4-Dihydroxyphenylacetaldehyde + Ammonia + Hydrogen peroxide (R04300, EC 1.4.3.21). Catalysed by primary-amine oxidase: CI109_103726, CI109_105447.
5-Oxoproline <=> L-Glutamate. ATP + 5-Oxoproline + 2 H2O <=> ADP + Orthophosphate + L-Glutamate (R00251, EC 3.5.2.9). Catalysed by 5-oxoprolinase (ATP-hydrolysing): CI109_107149 (43587732), CI109_100696 (43588681), CI109_102165 (43588974).
Propanoate <=> Propanoyl-CoA. ATP + Propanoate + CoA <=> AMP + Diphosphate + Propanoyl-CoA (R00925, EC 6.2.1.1). Catalysed by acetyl-CoA synthetase: CI109_105043.
Propanoate <=> Propanoyl phosphate. ATP + Propanoate <=> ADP + Propanoyl phosphate (R01353, EC 2.7.2.1). Catalysed by acetate kinase: CI109_103114.
D-Tagatose 6-phosphate <=> D-Tagatose 1,6-bisphosphate. D-Tagatose 6-phosphate + ATP <=> D-Tagatose 1,6-bisphosphate + ADP (R03236, EC 2.7.1.11). Catalysed by 6-phosphofructokinase 1: CI109_106019.
D-Tagatose 6-phosphate <=> D-Tagatose 1,6-bisphosphate. CTP + D-Tagatose 6-phosphate <=> CDP + D-Tagatose 1,6-bisphosphate (R03237, EC 2.7.1.11). Catalysed by 6-phosphofructokinase 1: CI109_106019.
D-Tagatose 6-phosphate <=> D-Tagatose 1,6-bisphosphate. UTP + D-Tagatose 6-phosphate <=> UDP + D-Tagatose 1,6-bisphosphate (R03238, EC 2.7.1.11). Catalysed by 6-phosphofructokinase 1: CI109_106019.
D-Tagatose 6-phosphate <=> D-Tagatose 1,6-bisphosphate. ITP + D-Tagatose 6-phosphate <=> IDP + D-Tagatose 1,6-bisphosphate (R03239, EC 2.7.1.11). Catalysed by 6-phosphofructokinase 1: CI109_106019.
myo-Inositol 4-phosphate <=> myo-Inositol. myo-Inositol 4-phosphate + H2O <=> myo-Inositol + Orthophosphate (R01186, EC 3.1.3.25). Catalysed by myo-inositol-1(or 4)-monophosphatase: CI109_105234.
D-myo-Inositol 1,4,5-trisphosphate <=> 1D-myo-Inositol 1,4,5,6-tetrakisphosphate. ATP + D-myo-Inositol 1,4,5-trisphosphate <=> ADP + 1D-myo-Inositol 1,4,5,6-tetrakisphosphate (R05800, EC 2.7.1.151). Catalysed by inositol-polyphosphate multikinase: CI109_100013.
1D-myo-Inositol 1,4,5,6-tetrakisphosphate <=> 1D-myo-Inositol 1,3,4,5,6-pentakisphosphate. ATP + 1D-myo-Inositol 1,4,5,6-tetrakisphosphate <=> ADP + 1D-myo-Inositol 1,3,4,5,6-pentakisphosphate (R05801, EC 2.7.1.151). Catalysed by inositol-polyphosphate multikinase: CI109_100013.
Glycerone <=> Glycerol. Glycerol + NADP+ <=> Glycerone + NADPH + H+ (R01039, EC 1.1.1.156). Catalysed by glycerol 2-dehydrogenase (NADP+): CI109_103017 (43585505).
4-Aminobutyraldehyde <=> 4-Aminobutanoate. 4-Aminobutyraldehyde + NADP+ + H2O <=> 4-Aminobutanoate + NADPH + H+ (R01986, EC 1.2.1.3). Catalysed by aldehyde dehydrogenase (NAD+): CI109_105453, CI109_102735, CI109_105370; aldehyde dehydrogenase family 7 member A1: CI109_105040.
4-Aminobutyraldehyde <=> 4-Aminobutanoate. 4-Aminobutyraldehyde + NAD+ + H2O <=> 4-Aminobutanoate + NADH + H+ (R02549, EC 1.2.1.3). Catalysed by aldehyde dehydrogenase (NAD+): CI109_105453, CI109_102735, CI109_105370; aldehyde dehydrogenase family 7 member A1: CI109_105040.
N-Methylputrescine <=> 1-Methylpyrrolinium. N-Methylputrescine + Oxygen + H+ <=> 1-Methylpyrrolinium + Hydrogen peroxide + Ammonia (R04027, EC 1.4.3.21). Catalysed by primary-amine oxidase: CI109_103726, CI109_105447.
5-Hydroxy-L-tryptophan <=> 5-Hydroxy-N-formylkynurenine. 5-Hydroxy-L-tryptophan + Oxygen <=> 5-Hydroxy-N-formylkynurenine (R02702, EC 1.13.11.52). Catalysed by indoleamine 2,3-dioxygenase: CI109_102391.
3,4-Dihydroxymandelaldehyde <=> 3,4-Dihydroxyphenylethyleneglycol. 3,4-Dihydroxyphenylethyleneglycol + NAD+ <=> 3,4-Dihydroxymandelaldehyde + NADH + H+ (R04880, EC 1.1.1.1). Catalysed by S-(hydroxymethyl)glutathione dehydrogenase / alcohol dehydrogenase: CI109_100689; alcohol dehydrogenase, propanol-preferring: CI109_103766.
Creatinine <=> N-Methylhydantoin. Creatinine + H2O <=> N-Methylhydantoin + Ammonia (R02922, EC 3.5.4.21). Catalysed by cytosine/creatinine deaminase: CI109_105119.
3'-Phosphoadenylyl sulfate <=> Adenylyl sulfate. 3'-Phosphoadenylyl sulfate + H2O <=> Adenylyl sulfate + Orthophosphate (R00508, EC 3.1.3.7). Catalysed by 3'(2'), 5'-bisphosphate nucleotidase: CI109_101648 (43586528).
1-Alkyl-2-acylglycerol <=> 1-Alkyl-2-acylglycerophosphoethanolamine. CDP-ethanolamine + 1-Alkyl-2-acylglycerol <=> CMP + 1-Alkyl-2-acylglycerophosphoethanolamine (R06364, EC 2.7.8.1). Catalysed by ethanolaminephosphotransferase: CI109_106361.
sn-Glycerol 3-phosphate <=> Glycerone phosphate. sn-Glycerol 3-phosphate + NAD+ <=> Glycerone phosphate + NADH + H+ (R00842, EC 1.1.1.8). Catalysed by glycerol-3-phosphate dehydrogenase (NAD+): CI109_101903 (43592066), CI109_102294 (43592415).
sn-Glycerol 3-phosphate <=> Glycerol. ATP + Glycerol <=> ADP + sn-Glycerol 3-phosphate (R00847, EC 2.7.1.30). Catalysed by glycerol kinase: CI109_102905 (43585395).
sn-Glycerol 3-phosphate <=> Glycerone phosphate. sn-Glycerol 3-phosphate + FAD <=> Glycerone phosphate + FADH2 (R00848, EC 1.1.5.3). Catalysed by glycerol-3-phosphate dehydrogenase: CI109_102445 (43588534).
2-Acetyl-1-alkyl-sn-glycero-3-phosphocholine <=> 1-Organyl-2-lyso-sn-glycero-3-phosphocholine. 2-Acetyl-1-alkyl-sn-glycero-3-phosphocholine + H2O <=> 1-Organyl-2-lyso-sn-glycero-3-phosphocholine + Acetate (R04452, EC 3.1.1.47). Catalysed by platelet-activating factor acetylhydrolase: CI109_103716 (43585889); platelet-activating factor acetylhydrolase IB subunit alpha: CI109_102890 (43585381).
1,2-Diacyl-sn-glycerol <=> Triacylglycerol. Phospholipid + 1,2-Diacyl-sn-glycerol <=> Lysophospholipid + Triacylglycerol (R05333, EC 2.3.1.158). Catalysed by phospholipid:diacylglycerol acyltransferase: CI109_101519 (43586650).
N-Acetyl-D-glucosamine 6-phosphate <=> D-Glucosamine 6-phosphate. N-Acetyl-D-glucosamine 6-phosphate + H2O <=> D-Glucosamine 6-phosphate + Acetate (R02059, EC 3.5.1.25). Catalysed by N-acetylglucosamine-6-phosphate deacetylase: CI109_102129 (43589009).
cis-4-Hydroxy-D-proline <=> 1-Pyrroline-4-hydroxy-2-carboxylate. cis-4-Hydroxy-D-proline + Oxygen <=> 1-Pyrroline-4-hydroxy-2-carboxylate + Hydrogen peroxide (R04221, EC 1.4.3.3). Catalysed by D-amino-acid oxidase: CI109_104507.
3-(Methylthio)propanoate <=> 1,2-Dihydroxy-5-(methylthio)pent-1-en-3-one. 1,2-Dihydroxy-5-(methylthio)pent-1-en-3-one + Oxygen <=> 3-(Methylthio)propanoate + Formate + CO (R07363, EC 1.13.11.53). Catalysed by 1,2-dihydroxy-3-keto-5-methylthiopentene dioxygenase: CI109_107374.
1-Aminocyclopropane-1-carboxylate <=> 2-Oxobutanoate. 1-Aminocyclopropane-1-carboxylate + H2O <=> 2-Oxobutanoate + Ammonia (R00997, EC 3.5.99.7). Catalysed by 1-aminocyclopropane-1-carboxylate deaminase: CI109_100063 (43591255).
Phytic acid <=> 1-Diphosinositol pentakisphosphate. ATP + Phytic acid <=> ADP + 1-Diphosinositol pentakisphosphate (R05799, EC 2.7.4.24). Catalysed by inositol-hexakisphosphate/diphosphoinositol-pentakisphosphate 1-kinase: CI109_103479 (43589915).
